# Lipopolysaccharide biosynthesis - Pseudomonas fluorescens UK4
KEGG pathway pfn00540
Organism: Pseudomonas fluorescens UK4 (Prokaryotes > Bacteria > other Gammaproteobacteria > Pseudomonas)
Projected from a reference pathway through KEGG orthologs, so not all of it need apply to this organism.
Class: Metabolism > Glycan biosynthesis and metabolism

KDO2-lipid A biosynthesis, Raetz pathway, LpxL-LpxM type (module M00060, partly present)
1) UDP-N-acetyl-alpha-D-glucosamine => UDP-3-O-(3-hydroxytetradecanoyl)-N-acetylglucosamine. (3R)-3-Hydroxytetradecanoyl-[acyl-carrier protein] + UDP-N-acetyl-alpha-D-glucosamine <=> Acyl-carrier protein + UDP-3-O-(3-hydroxytetradecanoyl)-N-acetylglucosamine (R04567, EC 2.3.1.129). Catalysed by UDP-N-acetylglucosamine acyltransferase: HZ99_24205.
2) UDP-3-O-(3-hydroxytetradecanoyl)-N-acetylglucosamine => UDP-3-O-(3-hydroxytetradecanoyl)-D-glucosamine. UDP-3-O-(3-hydroxytetradecanoyl)-N-acetylglucosamine + H2O <=> UDP-3-O-(3-hydroxytetradecanoyl)-D-glucosamine + Acetate (R04587, EC 3.5.1.108). Catalysed by UDP-3-O-[3-hydroxymyristoyl] N-acetylglucosamine deacetylase: HZ99_12080.
3) UDP-3-O-(3-hydroxytetradecanoyl)-D-glucosamine => UDP-2,3-bis(3-hydroxytetradecanoyl)glucosamine. UDP-3-O-(3-hydroxytetradecanoyl)-D-glucosamine + (3R)-3-Hydroxytetradecanoyl-[acyl-carrier protein] <=> UDP-2,3-bis(3-hydroxytetradecanoyl)glucosamine + Acyl-carrier protein (R04550, EC 2.3.1.191). Catalysed by UDP-3-O-[3-hydroxymyristoyl] glucosamine N-acyltransferase: HZ99_24195.
4) UDP-2,3-bis(3-hydroxytetradecanoyl)glucosamine => Lipid X. UDP-2,3-bis(3-hydroxytetradecanoyl)glucosamine + H2O <=> UMP + Lipid X (R04549, EC 3.6.1.54). Catalysed by UDP-2,3-diacylglucosamine hydrolase: HZ99_05910.
5) UDP-2,3-bis(3-hydroxytetradecanoyl)glucosamine + Lipid X => Lipid A disaccharide. UDP-2,3-bis(3-hydroxytetradecanoyl)glucosamine + Lipid X <=> UDP + Lipid A disaccharide (R04606, EC 2.4.1.182). Catalysed by lipid-A-disaccharide synthase: HZ99_24210.
6) Lipid A disaccharide => 2,3,2'3'-Tetrakis(3-hydroxytetradecanoyl)-D-glucosaminyl-1,6-beta-D-glucosamine 1,4'-bisphosphate. ATP + Lipid A disaccharide <=> ADP + 2,3,2'3'-Tetrakis(3-hydroxytetradecanoyl)-D-glucosaminyl-1,6-beta-D-glucosamine 1,4'-bisphosphate (R04657, EC 2.7.1.130). Catalysed by tetraacyldisaccharide 4'-kinase: HZ99_09225.
7) 2,3,2'3'-Tetrakis(3-hydroxytetradecanoyl)-D-glucosaminyl-1,6-beta-D-glucosamine 1,4'-bisphosphate => 3-Deoxy-D-manno-octulosonyl-lipid IV(A). 2,3,2'3'-Tetrakis(3-hydroxytetradecanoyl)-D-glucosaminyl-1,6-beta-D-glucosamine 1,4'-bisphosphate + CMP-3-deoxy-D-manno-octulosonate <=> 3-Deoxy-D-manno-octulosonyl-lipid IV(A) + CMP (R04658, EC 2.4.99.12). Catalysed by 3-deoxy-D-manno-octulosonic-acid transferase: HZ99_20515.
8) 3-Deoxy-D-manno-octulosonyl-lipid IV(A) => KDO2-lipid IVA. 3-Deoxy-D-manno-octulosonyl-lipid IV(A) + CMP-3-deoxy-D-manno-octulosonate <=> KDO2-lipid IVA + CMP (R05074, EC 2.4.99.13). Catalysed by 3-deoxy-D-manno-octulosonic-acid transferase: HZ99_20515.
9) KDO2-lipid IVA => Lauroyl-KDO2-lipid IV(A). Reaction R05146. No gene is listed for this step.
10) Lauroyl-KDO2-lipid IV(A) => KDO2-lipid A. Reaction R05075. No gene is listed for this step.

Further reactions
* Undecaprenyl phosphate alpha-L-Ara4N + 2,3,2'3'-Tetrakis(3-hydroxytetradecanoyl)-D-glucosaminyl-1,6-beta-D-glucosamine 1,4'-bisphosphate => Lipid IIA. Undecaprenyl phosphate alpha-L-Ara4N + 2,3,2'3'-Tetrakis(3-hydroxytetradecanoyl)-D-glucosaminyl-1,6-beta-D-glucosamine 1,4'-bisphosphate <=> Lipid IIA + di-trans,poly-cis-Undecaprenyl phosphate (R09773, EC 2.4.2.43). Catalysed by 4-amino-4-deoxy-L-arabinose transferase: HZ99_03630, HZ99_09580.
* Undecaprenyl phosphate alpha-L-Ara4N + Lipid IVB => Lipid IIB. Undecaprenyl phosphate alpha-L-Ara4N + Lipid IVB <=> Lipid IIB + di-trans,poly-cis-Undecaprenyl phosphate (R12207, EC 2.4.2.43). Catalysed by 4-amino-4-deoxy-L-arabinose transferase: HZ99_03630, HZ99_09580.
* Undecaprenyl phosphate alpha-L-Ara4N + KDO2-lipid A => alpha-Kdo-(2->4)-alpha-Kdo-(2->6)-[4-P-L-Ara4N]-lipid A. KDO2-lipid A + Undecaprenyl phosphate alpha-L-Ara4N <=> alpha-Kdo-(2->4)-alpha-Kdo-(2->6)-[4-P-L-Ara4N]-lipid A + di-trans,poly-cis-Undecaprenyl phosphate (R09781, EC 2.4.2.43). Catalysed by 4-amino-4-deoxy-L-arabinose transferase: HZ99_03630, HZ99_09580.
* KDO2-lipid A => (S)-2-Hydroxymyristate-modified lipid A. KDO2-lipid A + 2-Oxoglutarate + Oxygen <=> (S)-2-Hydroxymyristate-modified lipid A + Succinate + CO2 (R12210, EC 1.14.11.-). Catalysed by beta-hydroxylase: HZ99_02735, HZ99_25335.
* 3-Deoxy-D-manno-octulosonyl-lipid IV(A) + CMP-3-deoxy-D-manno-octulosonate <=> Di[3-deoxy-D-manno-octulosonyl]-lipid IV(A) + CMP (R06285, EC 2.4.99.13). Catalysed by 3-deoxy-D-manno-octulosonic-acid transferase: HZ99_20515.

Other genes on the map
* HZ99_17905: lipid
* HZ99_26755: lipid
* HZ99_22830: lipid
* HZ99_20420: ADP-heptose--LPS heptosyltransferase [K02841; EC 2.4.99.23]
* HZ99_20415: ADP-heptose--LPS heptosyltransferase [K02843; EC 2.4.99.24]
* HZ99_20430: heptose kinase [K02848; EC 2.7.1.235]
* HZ99_04150: hypothetical protein [K19353; EC 2.7.8.-]
* HZ99_20425: glucosyltransferase I RfaG [K02844; EC 2.4.1.-]
